One subsystem of Arabidopsis_lyrata_SEED_model (dengxiao01/model_contorl), a genome-scale metabolic model of Arabidopsis lyrata: 24 reactions and 36 genes.
The model file names no subsystems; reactions are grouped by the subsystem or pathway that their identifiers have in BiGG, VMH, KEGG or MetaCyc, so a group may be only a fragment of its pathway.

reaction | equation | compartment | EC | gene rule | PMID
Glycine:2-oxoglutarate aminotransferase | 2-Oxoglutarate + Glycine ⇌ L-Glutamate + Glyoxalate | stroma_0 | 2.6.1.4, 2.6.1.44 | (894873 or 472589 or 926386) or (894873 or 490746 or 926386 or 934580 or 903067 or 472589 or 897023 or 480305 or 928536) | -
3-Phosphoserine:2-oxoglutarate aminotransferase | 2-Oxoglutarate + phosphoserine ⇌ L-Glutamate + 3-Phosphonooxypyruvate | stroma_0 | 2.6.1.52 | 931623 or 491084 | -
3-Phospho-D-glycerate:NAD+ 2-oxidoreductase | NAD + 3-Phosphoglycerate ⇌ NADH + H+ + 3-Phosphonooxypyruvate | stroma_0 | 1.1.1.95 | 471986 | -
Glycine:2-oxoglutarate aminotransferase | 2-Oxoglutarate + Glycine ⇌ L-Glutamate + Glyoxalate | mitochondria_0 | 2.6.1.4, 2.6.1.44 | 894873 or 490746 or 926386 or 934580 or 903067 or 472589 or 897023 or 480305 or 928536 | -
ATP:L-aspartate 4-phosphotransferase | ATP + L-Aspartate ⇌ ADP + 4-Phospho-L-aspartate | stroma_0 | 2.7.2.4 | 492891 or 940794 or 488237 or 927551 or 473611 | -
L-Aspartate-4-semialdehyde:NADP+ oxidoreductase (phosphorylating) | NADP + Phosphate + L-Aspartate4-semialdehyde ⇌ NADPH + H+ + 4-Phospho-L-aspartate | stroma_0 | 1.2.1.11 | 312479 | -
O phospho L serine phosphohydrolase d0 | H2O + phosphoserine ⇌ Phosphate + L-Serine | stroma_0 | 3.1.3.3 | 472085 | -
5,10-Methylenetetrahydrofolate:glycine hydroxymethyltransferase | H2O + Glycine + 5-10-Methylenetetrahydrofolate ⇌ L-Serine + Tetrahydrofolate | stroma_0 | 2.1.2.1 | 922779 or 489509 or 947030 or 490821 or 493523 or 491471 or 472436 | -
L threonine acetaldehyde lyase glycine forming | L-Threonine ⇌ Glycine + Acetaldehyde | cytosol_0 | 4.1.2.5 | (470930 or 928001) or (470930 or 928001) | -
5,10-Methylenetetrahydrofolate:glycine hydroxymethyltransferase | H2O + Glycine + 5-10-Methylenetetrahydrofolate ⇌ L-Serine + Tetrahydrofolate | cytosol_0 | 2.1.2.1 | 922779 or 489509 or 947030 or 490821 or 493523 or 491471 or 472436 | -
serine racemase | L-Serine ⇌ D-Serine | cytosol_0 | 5.1.1.10, 5.1.1.18 | 489984 | -
D-serine ammonia-lyase | D-Serine → NH3 + Pyruvate | cytosol_0 | 4.3.1.18 | 489984 | -
5,10-Methylenetetrahydrofolate:glycine hydroxymethyltransferase | H2O + Glycine + 5-10-Methylenetetrahydrofolate ⇌ L-Serine + Tetrahydrofolate | mitochondria_0 | 2.1.2.1 | 922779 or 489509 or 947030 or 490821 or 493523 or 491471 or 472436 | -
D Glycerate NAD plus 2 oxidoreductase d0 | NAD + Glycerate ⇌ NADH + H+ + Hydroxypyruvate | stroma_0 | 1.1.1.26, 1.1.1.29, 1.1.1.81 | 475922 | -
D Glycerate NAD plus 2 oxidoreductase x0 | NAD + Glycerate ⇌ NADH + H+ + Hydroxypyruvate | peroxisome_0 | 1.1.1.26, 1.1.1.29, 1.1.1.81 | 475922 | -
L-Serine:glyoxylate aminotransferase | Glyoxalate + L-Serine ⇌ Glycine + Hydroxypyruvate | peroxisome_0 | 2.6.1.45 | 480305 | -
Glycine:2-oxoglutarate aminotransferase | 2-Oxoglutarate + Glycine ⇌ L-Glutamate + Glyoxalate | peroxisome_0 | 2.6.1.4, 2.6.1.44 | (894873 or 472589 or 926386) or (894873 or 490746 or 926386 or 934580 or 903067 or 472589 or 897023 or 480305 or 928536) | -
ATP:(R)-glycerate 3-phosphotransferase | ATP + Glycerate → ADP + H+ + 3-Phosphoglycerate | stroma_0 | 2.7.1.31 | 909676 | -
L-Homoserine:NAD+ oxidoreductase | NAD + L-Homoserine ⇌ NADH + H+ + L-Aspartate4-semialdehyde | stroma_0 | 1.1.1.3 | (492891 or 940794 or 488237 or 927551 or 473611) or (492891 or 473611) | -
L-Homoserine:NADP+ oxidoreductase | NADP + L-Homoserine ⇌ NADPH + H+ + L-Aspartate4-semialdehyde | stroma_0 | 1.1.1.3 | (492891 or 940794 or 488237 or 927551 or 473611) or (492891 or 473611) | -
L-Aspartate-4-semialdehyde:NADP+ oxidoreductase (phosphorylating) | NADP + Phosphate + L-Aspartate4-semialdehyde ⇌ NADPH + H+ + 4-Phospho-L-aspartate | cytosol_0 | 1.2.1.11 | 312479 | -
homoserine kinase d0 | ATP + L-Homoserine → ADP + H+ + O-Phospho-L-homoserine | stroma_0 | 2.7.1.39 | 353299 or 480610 | -
O phospho L homoserine phosphate lyase adding waterL threonine forming d0 | H2O + O-Phospho-L-homoserine ⇌ Phosphate + L-Threonine | stroma_0 | 4.2.3.1, 4.2.99.2 | 316241 or 491774 | -
L threonine ammonia lyase 2 oxobutanoate forming d0 | L-Threonine → NH3 + 2-Oxobutyrate | stroma_0 | 4.3.1.19 | 928694 | -

Genes: 489984, 894873, 472589, 926386, 490746, 934580, 903067, 897023, 480305, 928536, 492891, 940794, 488237, 927551, 473611, 472085, 470930, 928001, 922779, 489509, 947030, 490821, 493523, 491471, 472436, 928694, 475922, 316241, 491774, 471986, 909676, 312479, 931623, 491084, 353299, 480610

Subsystem: Glycine, serine and threonine metabolism